4-oxopentanoate degradation in an organism or community that the file does not name
Subsystem of GCA_002959915.1 (dienerlab/2026_strain_course), a genome-scale metabolic model of an organism or community that the file does not name. It holds 9 reactions and 1 gene.

1. (3R)-3-Hydroxyacyl-CoA:NADP+ oxidoreductase (rxn06038_c0), EC 1.1.1.36
   NADP + (R)-3-Hydroxyacyl-CoA <-> H+ + NADPH + 3-Oxoacyl-CoA  (cytosol)
   Genes: PPDE01000005_1_79

2. 3_Hydroxybutyryl_CoA_reductase (rxn11381_c0), EC 1.1.1.36
   NAD + M_3_Hydroxybutyryl_CoA <-> 2 H+ + NADH + Acetoacetyl-CoA  (cytosol)
   Genes: PPDE01000005_1_79

3. (R)-3-Hydroxybutanoyl-CoA:NADP+ oxidoreductase (rxn01453_c0), EC 1.1.1.36
   H+ + NADPH + Acetoacetyl-CoA -> NADP + (R)-3-Hydroxybutanoyl-CoA  (cytosol)
   Genes: PPDE01000005_1_79

4. (S)-3-Hydroxybutanoyl-CoA:NADP+ oxidoreductase (rxn03861_c0), EC 1.1.1.36
   2 H+ + NADPH + Acetoacetyl-CoA -> NADP + 3-Hydroxybutanoyl-CoA  (cytosol)
   Genes: PPDE01000005_1_79

5. (3R)-3-Hydroxyacyl-CoA:NADP+ oxidoreductase (rxn12767_c0), EC 1.1.1.36
   H+ + NADPH + 3-Oxodecanoyl-CoA <-> NADP + (R)-Hydroxydecanoyl-CoA  (cytosol)
   Genes: PPDE01000005_1_79

6. (R)-Hydroxyacyl-CoA:NADP oxidoreductase (rxn12768_c0), EC 1.1.1.36
   H+ + NADPH + 3-Oxododecanoyl-CoA <-> NADP + (R)-3-Hydroxydodecanoyl-CoA  (cytosol)
   Genes: PPDE01000005_1_79

7. (3R)-3-Hydroxyacyl-CoA:NADP+ oxidoreductase (rxn12769_c0), EC 1.1.1.36
   H+ + NADPH + 3-Oxotetradecanoyl-CoA <-> NADP + (R)-3-hydroxytetradecanoyl-coa  (cytosol)
   Genes: PPDE01000005_1_79

8. (3R)-3-Hydroxyacyl-CoA:NADP+ oxidoreductase (rxn12770_c0), EC 1.1.1.36
   H+ + NADPH + 3-Oxohexanoyl-CoA <-> NADP + (R)-Hydroxyhexanoyl-CoA  (cytosol)
   Genes: PPDE01000005_1_79

9. (3R)-3-Hydroxyacyl-CoA:NADP+ oxidoreductase (rxn12771_c0), EC 1.1.1.36
   H+ + NADPH + 3-Oxooctanoyl-CoA <-> NADP + (R)-Hydroxyoctanoyl-CoA  (cytosol)
   Genes: PPDE01000005_1_79